# Cardiolipin Biosynthesis CL(i-15:0/i-20:0/24:0/i-24:0) (PW502510)

Organism: Homo sapiens
Category: Metabolic

## Summary
Cardiolipin (CL) is an important component of the inner mitochondrial membrane where it constitutes about 20% of the total lipid composition. It is essential for the optimal function of numerous enzymes that are involved in mitochondrial energy metabolism (Wikipedia). Cardiolipin biosynthesis occurs mainly in the mitochondria, but there also exists an alternative synthesis route for CDP-diacylglycerol that takes place in the endoplasmic reticulum. This second route may supplement this pathway. All membrane-localized enzymes are coloured dark green in the image. First, dihydroxyacetone phosphate (or glycerone phosphate) from glycolysis is used by the cytosolic enzyme glycerol-3-phosphate dehydrogenase [NAD(+)] to synthesize sn-glycerol 3-phosphate. Second, the mitochondrial outer membrane enzyme glycerol-3-phosphate acyltransferase esterifies an acyl-group to the sn-1 position of sn-glycerol 3-phosphate to form 1-acyl-sn-glycerol 3-phosphate (lysophosphatidic acid or LPA). Third, the enzyme 1-acyl-sn-glycerol-3-phosphate acyltransferase converts LPA into phosphatidic acid (PA or 1,2-diacyl-sn-glycerol 3-phosphate) by esterifying an acyl-group to the sn-2 position of the glycerol backbone. PA is then transferred to the inner mitochondrial membrane to continue cardiolipin synthesis. Fourth, magnesium-dependent phosphatidate cytidylyltransferase catalyzes the conversion of PA into CDP-diacylglycerol. Fifth, CDP-diacylglycerol--glycerol-3-phosphate 3-phosphatidyltransferase synthesizes phosphatidylglycerophosphate (PGP). Sixth, phosphatidylglycerophosphatase and protein-tyrosine phosphatase dephosphorylates PGP to form phosphatidylglycerol (PG). Last, cardiolipin synthase catalyzes the synthesis of cardiolipin by transferring a phosphatidyl group from a second CDP-diacylglycerol to PG. It requires a divalent metal cation cofactor.

## Reactions among these elements
1. Dihydroxyacetone phosphate + NADH => Glycerol 3-phosphate + NAD; catalyst: Glycerol-3-phosphate dehydrogenase [NAD(+)], cytoplasmic (GPD1)
2. Isopentadecanoyl-CoA + Glycerol 3-phosphate => Coenzyme A + LysoPA(i-15:0/0:0); catalyst: Glycerol-3-phosphate acyltransferase

## Proteins
Glycerol-3-phosphate dehydrogenase [NAD(+)], cytoplasmic (GPD1, P21695); 1-Acyl-sn-glycerol-3-phosphate acyltransferase epsilon (AGPAT5, Q9NUQ2); Phosphatidate cytidylyltransferase 2 (CDS2, O95674); CDP-diacylglycerol--glycerol-3-phosphate 3-phosphatidyltransferase, mitochondrial (PGS1, Q32NB8); Phosphatidylglycerophosphatase and protein-tyrosine phosphatase 1 (PTPMT1, Q8WUK0); Cardiolipin synthase (CRLS1, Q9UJA2); Glycerol-3-phosphate acyltransferase

## Genes in the diagram
GPAM

## Metabolites
CDP-DG(i-15:0/i-20:0); Coenzyme A; Cytidine monophosphate; Cytidine triphosphate; Dihydroxyacetone phosphate; Glycerol 3-phosphate; Hydrogen Ion; Isoeicosanoyl-CoA; Isopentadecanoyl-CoA; LysoPA(i-15:0/0:0); NAD; NADH; PG(16:0/16:0); Phosphate; Pyrophosphate; Water

## References
PMID 16678169, PMID 21173190, PMID 16460752